Gut microbiome atlas model msp_0800: Benzoate degradation
Organism: Eggerthella sp. 51 9 & CAG:209 (metagenomic species pangenome msp_0800)
3 reactions.
The model file names no subsystems; reactions are grouped by the subsystem or pathway that their identifiers have in BiGG, VMH, KEGG or MetaCyc, so a group may be only a fragment of its pathway.

- H2O + 2-Hydroxymuconic semialdehyde -> Formate + H+ + Oxopent-4-enoate in the cytosol. 2-hydroxymuconic semi-aldehyde (EC 3.7.1.9), no gene assigned.
- H2O + 3-oxoadipate-enol-lactone -> H+ + 3-Oxoadipate in the cytosol. 4-Carboxymethylbut-3-en-4-olide enol-lactonohydrolase (EC 3.1.1.24), no gene assigned.
- H+ + Glutaconyl-1-CoA -> CO2 + Crotonyl-CoA in the cytosol. Glutaconyl-1-CoA carboxy-lyase (EC 4.1.1.70), no gene assigned.